One subsystem of halo_keggmodel_1 (Halo-GEM), a genome-scale metabolic model of an organism that the file does not name: 44 reactions and 26 genes.

1. acetyl-CoA:carbon-dioxide ligase (ADP-forming), EC 6.4.1.2
   ATP + Acetyl-CoA + HCO3- ⇌ ADP + Orthophosphate + Malonyl-CoA  (system)
   Genes: g0078 or g0255 or g0079 or g2476 or g3638
   Note: Included by getKEGGModelFromOrganism (using HMMs)

2. Malonyl-CoA:[acyl-carrier-protein] S-malonyltransferase, EC 2.3.1.39, 2.3.1.85, 2.3.1.86, 2.3.1.-
   Malonyl-CoA + Acyl-carrier protein ⇌ CoA + Malonyl-[acyl-carrier protein]  (system)
   Genes: g0322
   Note: Included by getKEGGModelFromOrganism (using HMMs)

3. Acyl-[acyl-carrier-protein]:malonyl-[acyl-carrier-protein] C-acyltransferase (decarboxylating), EC 2.3.1.41, 2.3.1.85, 2.3.1.86, 2.3.1.179
   Malonyl-[acyl-carrier protein] + Acetyl-[acyl-carrier protein] ⇌ CO2 + Acyl-carrier protein + Acetoacetyl-[acp]  (system)
   Genes: g0319 or g2077
   Note: Included by getKEGGModelFromOrganism (using HMMs)

4. dodecanoyl-[acyl-carrier-protein]:malonyl-[acyl-carrier-protein] C-acyltransferase (decarboxylating), EC 2.3.1.41, 2.3.1.85, 2.3.1.86, 2.3.1.179
   Malonyl-[acyl-carrier protein] + Dodecanoyl-[acyl-carrier protein] ⇌ CO2 + Acyl-carrier protein + 3-Oxotetradecanoyl-[acp]  (system)
   Genes: g0319 or g2077
   Note: Included by getKEGGModelFromOrganism (using HMMs)

5. butyryl-[acyl-carrier protein]:malonyl-[acyl-carrier-protein] C-acyltransferase (decarboxylating), EC 2.3.1.41, 2.3.1.85, 2.3.1.86, 2.3.1.179
   Malonyl-[acyl-carrier protein] + Butyryl-[acp] ⇌ CO2 + Acyl-carrier protein + 3-Oxohexanoyl-[acp]  (system)
   Genes: g0319 or g2077
   Note: Included by getKEGGModelFromOrganism (using HMMs)

6. hexanoyl-[acyl-carrier protein]:malonyl-[acyl-carrier-protein] C-acyltransferase (decarboxylating), EC 2.3.1.41, 2.3.1.85, 2.3.1.86, 2.3.1.179
   Malonyl-[acyl-carrier protein] + Hexanoyl-[acp] ⇌ CO2 + Acyl-carrier protein + 3-Oxooctanoyl-[acp]  (system)
   Genes: g0319 or g2077
   Note: Included by getKEGGModelFromOrganism (using HMMs)

7. Octanoyl-[acyl-carrier protein]:malonyl-[acyl-carrier-protein] C-acyltransferase (decarboxylating), EC 2.3.1.41, 2.3.1.85, 2.3.1.86, 2.3.1.179
   Malonyl-[acyl-carrier protein] + Octanoyl-[acp] ⇌ CO2 + Acyl-carrier protein + 3-Oxodecanoyl-[acp]  (system)
   Genes: g0319 or g2077
   Note: Included by getKEGGModelFromOrganism (using HMMs)

8. Decanoyl-[acyl-carrier protein]:malonyl-[acyl-carrier-protein] C-acyltransferase (decarboxylating), EC 2.3.1.41, 2.3.1.85, 2.3.1.86, 2.3.1.179
   Malonyl-[acyl-carrier protein] + Decanoyl-[acp] ⇌ CO2 + Acyl-carrier protein + 3-Oxododecanoyl-[acp]  (system)
   Genes: g0319 or g2077
   Note: Included by getKEGGModelFromOrganism (using HMMs)

9. Tetradecanoyl-[acyl-carrier protein]:malonyl-[acyl-carrier-protein] C-acyltransferase (decarboxylating), EC 2.3.1.41, 2.3.1.85, 2.3.1.86, 2.3.1.179
   Malonyl-[acyl-carrier protein] + Tetradecanoyl-[acp] ⇌ CO2 + Acyl-carrier protein + 3-Oxohexadecanoyl-[acp]  (system)
   Genes: g0319 or g2077
   Note: Included by getKEGGModelFromOrganism (using HMMs)

10. (3R)-3-Hydroxypalmitoyl-[acyl-carrier-protein]:NADP+ oxidoreductase, EC 1.1.1.100, 2.3.1.85, 2.3.1.86, 2.3.1.-
   NADP+ + (3R)-3-Hydroxypalmitoyl-[acyl-carrier protein] ⇌ NADPH + H+ + 3-Oxohexadecanoyl-[acp]  (system)
   Genes: g2857 or g3283 or g3921 or g0321 or g2736 or g0091 or g3886 or g2084 or g2512 or g0530 or g1723
   Note: Included by getKEGGModelFromOrganism (using HMMs)

11. (3R)-3-Hydroxydodecanoyl-[acyl-carrier-protein]:NADP+ oxidoreductase, EC 1.1.1.100, 2.3.1.85, 2.3.1.86, 2.3.1.-
   NADP+ + (R)-3-Hydroxydodecanoyl-[acp] ⇌ NADPH + H+ + 3-Oxododecanoyl-[acp]  (system)
   Genes: g2857 or g3283 or g3921 or g0321 or g2736 or g0091 or g3886 or g2084 or g2512 or g0530 or g1723
   Note: Included by getKEGGModelFromOrganism (using HMMs)

12. (3R)-3-Hydroxydecanoyl-[acyl-carrier-protein]:NADP+ oxidoreductase, EC 1.1.1.100, 2.3.1.85, 2.3.1.86, 2.3.1.-
   NADP+ + (3R)-3-Hydroxydecanoyl-[acyl-carrier protein] ⇌ NADPH + 3-Oxodecanoyl-[acp]  (system)
   Genes: g2857 or g3283 or g3921 or g0321 or g2736 or g0091 or g3886 or g2084 or g2512 or g0530 or g1723
   Note: Included by getKEGGModelFromOrganism (using HMMs)

13. (3R)-3-Hydroxyoctanoyl-[acyl-carrier-protein]:NADP+ oxidoreductase, EC 1.1.1.100, 2.3.1.85, 2.3.1.86, 2.3.1.-
   NADP+ + (3R)-3-Hydroxyoctanoyl-[acyl-carrier protein] ⇌ NADPH + H+ + 3-Oxooctanoyl-[acp]  (system)
   Genes: g2857 or g3283 or g3921 or g0321 or g2736 or g0091 or g3886 or g2084 or g2512 or g0530 or g1723
   Note: Included by getKEGGModelFromOrganism (using HMMs)

14. (3R)-3-Hydroxyhexanoyl-[acyl-carrier-protein]:NADP+ oxidoreductase, EC 1.1.1.100, 2.3.1.85, 2.3.1.86, 2.3.1.-
   NADP+ + (R)-3-Hydroxyhexanoyl-[acp] ⇌ NADPH + H+ + 3-Oxohexanoyl-[acp]  (system)
   Genes: g2857 or g3283 or g3921 or g0321 or g2736 or g0091 or g3886 or g2084 or g2512 or g0530 or g1723
   Note: Included by getKEGGModelFromOrganism (using HMMs)

15. (3R)-3-Hydroxytetradecanoyl-[acyl-carrier-protein]:NADP+ oxidoreductase, EC 1.1.1.100, 2.3.1.85, 2.3.1.86, 2.3.1.-
   NADP+ + (3R)-3-Hydroxytetradecanoyl-[acyl-carrier protein] ⇌ NADPH + H+ + 3-Oxotetradecanoyl-[acp]  (system)
   Genes: g2857 or g3283 or g3921 or g0321 or g2736 or g0091 or g3886 or g2084 or g2512 or g0530 or g1723
   Note: Included by getKEGGModelFromOrganism (using HMMs)

16. (3R)-3-Hydroxybutanoyl-[acyl-carrier protein]:NADP+ oxidoreductase, EC 1.1.1.100, 2.3.1.85, 2.3.1.86, 2.3.1.-
   NADP+ + (3R)-3-Hydroxybutanoyl-[acyl-carrier protein] ⇌ NADPH + H+ + Acetoacetyl-[acp]  (system)
   Genes: g2857 or g3283 or g3921 or g0321 or g2736 or g0091 or g3886 or g2084 or g2512 or g0530 or g1723
   Note: Included by getKEGGModelFromOrganism (using HMMs)

17. acetyl-CoA:malonyl-[acyl-carrier protein] C-acetyltransferase (decarboxylating), EC 2.3.1.180
   Acetyl-CoA + Malonyl-[acyl-carrier protein] ⇌ CoA + CO2 + Acetoacetyl-[acp]  (system)
   Genes: g3259 or g1221
   Note: Included by getKEGGModelFromOrganism (using HMMs)

18. 3oxoacyl-acp synthase (c18:0), EC 2.3.1.41, 2.3.1.179, 2.3.1.199, 2.3.1.-
   Malonyl-[acyl-carrier protein] + Hexadecanoyl-[acp] → CO2 + Acyl-carrier protein + 3-Oxostearoyl-[acp]  (system)
   Genes: g0319 or g2077
   Note: Included by getKEGGModelFromOrganism (using HMMs)

19. 3oxoacyl-acp reductase (c18:0), EC 1.1.1.100, 2.3.1.-
   NADPH + H+ + 3-Oxostearoyl-[acp] ⇌ NADP+ + (R)-3-Hydroxyoctadecanoyl-[acp]  (system)
   Genes: g2857 or g3283 or g3921 or g0321 or g2736 or g0091 or g3886 or g2084 or g2512 or g0530 or g1723
   Note: Included by getKEGGModelFromOrganism (using HMMs)

20. 3hydroxyacyl-acp dehydratase (c18:0), EC 2.3.1.-, 4.2.1.-
   (R)-3-Hydroxyoctadecanoyl-[acp] ⇌ H2O + (2E)-Octadecenoyl-[acp]  (system)
   Genes: g2471
   Note: Included by getKEGGModelFromOrganism (using HMMs)

21. octadecanoyl-[acp]:NAD+ trans-2-oxidoreductase, EC 1.3.1.9, 1.3.1.-, 2.3.1.-
   NADH + H+ + (2E)-Octadecenoyl-[acp] ⇌ NAD+ + Octadecanoyl-[acyl-carrier protein]  (system)
   Genes: g0106
   Note: Included by getKEGGModelFromOrganism (using HMMs)

22. Palmitate:CoA ligase (AMP-forming), EC 6.2.1.3
   ATP + CoA + Hexadecanoic acid ⇌ Diphosphate + AMP + Palmitoyl-CoA  (system)
   Genes: g3257
   Note: Included by getKEGGModelFromOrganism (using HMMs)

23. (3R)-3-Hydroxybutanoyl-[acyl-carrier-protein] hydro-lyase, EC 2.3.1.85, 2.3.1.86, 2.3.1.-, 4.2.1.59
   (3R)-3-Hydroxybutanoyl-[acyl-carrier protein] ⇌ H2O + But-2-enoyl-[acyl-carrier protein]  (system)
   Genes: g2471 or g2078
   Note: Included by getKEGGModelFromOrganism (using HMMs)

24. butyryl-[acp]:NAD+ trans-2-oxidoreductase, EC 1.3.1.9, 2.3.1.-
   NAD+ + Butyryl-[acp] ⇌ NADH + H+ + But-2-enoyl-[acyl-carrier protein]  (system)
   Genes: g0106 or g0855
   Note: Included by getKEGGModelFromOrganism (using HMMs)

25. butyryl-[acp]:NADP+ trans-2-oxidoreductase, EC 1.3.1.10, 1.3.1.39, 1.3.1.104, 2.3.1.85
   NADP+ + Butyryl-[acp] ⇌ NADPH + H+ + But-2-enoyl-[acyl-carrier protein]  (system)
   Genes: g2512 or g0106 or g1723
   Note: Included by getKEGGModelFromOrganism (using HMMs)

26. (3R)-3-Hydroxybutanoyl-[acyl-carrier-protein] hydro-lyase, EC 2.3.1.85, 2.3.1.86, 2.3.1.-, 4.2.1.59
   (3R)-3-Hydroxydecanoyl-[acyl-carrier protein] ⇌ H2O + trans-Dec-2-enoyl-[acp]  (system)
   Genes: g2471 or g2078
   Note: Included by getKEGGModelFromOrganism (using HMMs)

27. decanoyl-[acp]:NAD+ trans-2-oxidoreductase, EC 1.3.1.9, 2.3.1.-
   NAD+ + Decanoyl-[acp] ⇌ NADH + H+ + trans-Dec-2-enoyl-[acp]  (system)
   Genes: g0106 or g0855
   Note: Included by getKEGGModelFromOrganism (using HMMs)

28. decanoyl-[acp]:NADP+ trans-2-oxidoreductase, EC 1.3.1.10, 1.3.1.39, 1.3.1.104, 2.3.1.85
   NADP+ + Decanoyl-[acp] ⇌ NADPH + H+ + trans-Dec-2-enoyl-[acp]  (system)
   Genes: g2512 or g0106 or g1723
   Note: Included by getKEGGModelFromOrganism (using HMMs)

29. decenoyl-[acyl-carrier-protein] Delta2-trans-Delta3-cis-isomerase, EC 5.3.3.14
   trans-Dec-2-enoyl-[acp] ⇌ cis-Dec-3-enoyl-[acp]  (system)
   Genes: g2078
   Note: Included by getKEGGModelFromOrganism (using HMMs)

30. (3R)-3-Hydroxybutanoyl-[acyl-carrier-protein] hydro-lyase;, EC 2.3.1.85, 2.3.1.86, 2.3.1.-, 4.2.1.59
   (3R)-3-Hydroxyoctanoyl-[acyl-carrier protein] ⇌ H2O + trans-Oct-2-enoyl-[acp]  (system)
   Genes: g2471 or g2078
   Note: Included by getKEGGModelFromOrganism (using HMMs)

31. octanoyl-[acp]:NAD+ trans-2-oxidoreductase, EC 1.3.1.9, 2.3.1.-
   NAD+ + Octanoyl-[acp] ⇌ NADH + H+ + trans-Oct-2-enoyl-[acp]  (system)
   Genes: g0106 or g0855
   Note: Included by getKEGGModelFromOrganism (using HMMs)

32. octanoyl-[acp]:NADP+ trans-2-oxidoreductase, EC 1.3.1.10, 1.3.1.39, 1.3.1.104, 2.3.1.85
   NADP+ + Octanoyl-[acp] ⇌ NADPH + H+ + trans-Oct-2-enoyl-[acp]  (system)
   Genes: g2512 or g0106 or g1723
   Note: Included by getKEGGModelFromOrganism (using HMMs)

33. (3R)-3-hydroxypalmitoyl-[acyl-carrier-protein] hydro-lyase, EC 2.3.1.85, 2.3.1.86, 2.3.1.-, 4.2.1.59
   (3R)-3-Hydroxypalmitoyl-[acyl-carrier protein] ⇌ H2O + trans-Hexadec-2-enoyl-[acp]  (system)
   Genes: g2471 or g2078
   Note: Included by getKEGGModelFromOrganism (using HMMs)

34. hexadecanoyl-[acp]:NAD+ trans-2-oxidoreductase, EC 1.3.1.9, 2.3.1.-
   NAD+ + Hexadecanoyl-[acp] ⇌ NADH + H+ + trans-Hexadec-2-enoyl-[acp]  (system)
   Genes: g0106 or g0855
   Note: Included by getKEGGModelFromOrganism (using HMMs)

35. hexadecanoyl-[acp]:NADP+ trans-2-oxidoreductase, EC 1.3.1.10, 1.3.1.39, 1.3.1.104, 2.3.1.85
   NADP+ + Hexadecanoyl-[acp] ⇌ NADPH + H+ + trans-Hexadec-2-enoyl-[acp]  (system)
   Genes: g2512 or g0106 or g1723
   Note: Included by getKEGGModelFromOrganism (using HMMs)

36. (3R)-3-Hydroxypalmitoyl-[acyl-carrier-protein] hydro-lyase, EC 2.3.1.85, 2.3.1.86, 2.3.1.-, 4.2.1.59
   (3R)-3-Hydroxytetradecanoyl-[acyl-carrier protein] ⇌ H2O + trans-Tetradec-2-enoyl-[acp]  (system)
   Genes: g2471 or g2078
   Note: Included by getKEGGModelFromOrganism (using HMMs)

37. tetradecanoyl-[acp]:NAD+ trans-2-oxidoreductase, EC 1.3.1.9, 2.3.1.-
   NAD+ + Tetradecanoyl-[acp] ⇌ NADH + H+ + trans-Tetradec-2-enoyl-[acp]  (system)
   Genes: g0106 or g0855
   Note: Included by getKEGGModelFromOrganism (using HMMs)

38. tetradecanoyl-[acp]:NADP+ trans-2-oxidoreductase, EC 1.3.1.10, 1.3.1.39, 1.3.1.104, 2.3.1.85
   NADP+ + Tetradecanoyl-[acp] ⇌ NADPH + H+ + trans-Tetradec-2-enoyl-[acp]  (system)
   Genes: g2512 or g0106 or g1723
   Note: Included by getKEGGModelFromOrganism (using HMMs)

39. dodecanoyl-[acp]:NAD+ trans-2-oxidoreductase, EC 1.3.1.9, 2.3.1.-
   NAD+ + Dodecanoyl-[acyl-carrier protein] ⇌ NADH + H+ + trans-Dodec-2-enoyl-[acp]  (system)
   Genes: g0106 or g0855
   Note: Included by getKEGGModelFromOrganism (using HMMs)

40. dodecanoyl-[acp]:NADP+ trans-2-oxidoreductase, EC 1.3.1.10, 1.3.1.39, 1.3.1.104, 2.3.1.85
   NADP+ + Dodecanoyl-[acyl-carrier protein] ⇌ NADPH + H+ + trans-Dodec-2-enoyl-[acp]  (system)
   Genes: g2512 or g0106 or g1723
   Note: Included by getKEGGModelFromOrganism (using HMMs)

41. (3R)-3-Hydroxybutanoyl-[acyl-carrier-protein] hydro-lyase, EC 2.3.1.85, 2.3.1.86, 2.3.1.-, 4.2.1.59
   (R)-3-Hydroxydodecanoyl-[acp] ⇌ H2O + trans-Dodec-2-enoyl-[acp]  (system)
   Genes: g2471 or g2078
   Note: Included by getKEGGModelFromOrganism (using HMMs)

42. (3R)-3-Hydroxybutanoyl-[acyl-carrier-protein] hydro-lyase, EC 2.3.1.85, 2.3.1.86, 2.3.1.-, 4.2.1.59
   (R)-3-Hydroxyhexanoyl-[acp] ⇌ H2O + trans-Hex-2-enoyl-[acp]  (system)
   Genes: g2471 or g2078
   Note: Included by getKEGGModelFromOrganism (using HMMs)

43. hexanoyl-[acp]:NAD+ trans-2-oxidoreductase, EC 1.3.1.9, 2.3.1.-
   NAD+ + Hexanoyl-[acp] ⇌ NADH + H+ + trans-Hex-2-enoyl-[acp]  (system)
   Genes: g0106 or g0855
   Note: Included by getKEGGModelFromOrganism (using HMMs)

44. hexanoyl-[acp]:NADP+ trans-2-oxidoreductase, EC 1.3.1.10, 1.3.1.39, 1.3.1.104, 2.3.1.85
   NADP+ + Hexanoyl-[acp] ⇌ NADPH + H+ + trans-Hex-2-enoyl-[acp]  (system)
   Genes: g2512 or g0106 or g1723
   Note: Included by getKEGGModelFromOrganism (using HMMs)

Subsystem: Fatty acid biosynthesis